AGORA2 Enterococcus faecalis UAA823: Urea cycle
Organism: Enterococcus faecalis UAA823
4 reactions and 1 gene.

- L-Glutamate 5-semialdehyde -> 1-Pyrroline-5-carboxylate + Water + proton in the cytosol. L-Glutamate 5-Semialdehyde Dehydratase (Spontaneous), no gene assigned.
- Carbamoyl phosphate + Ornithine <-> L-citrulline + proton + hydrogenphosphate in the cytosol. ornithine carbamoyltransferase (EC 2.1.3.3), encoded by 1157370.3.141_21.peg.
- proton + Ornithine -> Carbon dioxide + Putrescine in the cytosol. Ornithine Decarboxylase (EC 4.1.1.17), no gene assigned.
- S-Adenosylmethioninamine + Putrescine -> 5-Methylthioadenosine + proton + Spermidine in the cytosol. Spermidine Synthase (EC 2.5.1.16), no gene assigned.